# De Novo Triacylglycerol Biosynthesis TG(20:0/i-14:0/a-21:0) (SMP0140708, PW142376)

Organism: Mus musculus
Category: Metabolite Pathway / Metabolic
Propagated by homology from PW035045

## Description
A triglyceride (TG, triacylglycerol, TAG, or triacylglyceride) is an ester derived from glycerol and three fatty acids. Triglycerides are the main constituents of body fat in humans and other animals, as well as vegetable fat. They are also present in the blood to enable the bidirectional transference of adipose fat and blood glucose from the liver, and are a major component of human skin oils. (Wikipedia) De novo biosynthesis of triglycerides is also known as the phosphatidic acid pathway, and it is mainly associated with the liver and adipose tissue. All membrane-localized enzymes are coloured dark green in the image. First, dihydroxyacetone phosphate (or glycerone phosphate) from glycolysis is used by the cytosolic enzyme glycerol-3-phosphate dehydrogenase [NAD(+)] to synthesize sn-glycerol 3-phosphate. Second, the mitochondrial outer membrane enzyme glycerol-3-phosphate acyltransferase esterifies an acyl-group to the sn-1 position of sn-glycerol 3-phosphate to form 1-acyl-sn-glycerol 3-phosphate (lysophosphatidic acid or LPA). The next three steps are localized to the endoplasmic reticulum membrane. The enzyme 1-acyl-sn-glycerol-3-phosphate acyltransferase converts LPA into phosphatidic acid (1,2-diacyl-sn-glycerol 3-phosphate) by esterifying an acyl-group to the sn-2 position of the glycerol backbone. Next, magnesium-dependent phosphatidate phosphatase catalyzes the conversion of phosphatidic acid into diacylglycerol. Last, the enzyme diacylglycerol O-acyltransferase synthesizes triacylglycerol from diacylglycerol and a fatty acyl-CoA.

## Reactions among these elements
1. Dihydroxyacetone phosphate + NADH => Glycerol 3-phosphate + NAD; catalyst: Glycerol-3-phosphate dehydrogenase [NAD(+)], cytoplasmic (Gpd1)
2. Eicosanoyl-CoA + Glycerol 3-phosphate => Coenzyme A + LysoPA(20:0/0:0); catalyst: Glycerol-3-phosphate acyltransferase (Gpam)
3. LysoPA(20:0/0:0) + Isotetradecanoyl-CoA => Coenzyme A + PA(20:0/i-14:0); catalyst: 1-Acyl-sn-glycerol-3-phosphate acyltransferase (Agpat2)
4. PA(20:0/i-14:0) + Water => DG(20:0/i-14:0/0:0) + Phosphate; catalyst: Phosphatidate phosphatase (Lpin1)
5. DG(20:0/i-14:0/0:0) + Anteisoheneicosanoyl-CoA => TG(20:0/i-14:0/a-21:0) + Coenzyme A; catalyst: Diacylglycerol O-acyltransferase

## Proteins
Glycerol-3-phosphate dehydrogenase [NAD(+)], cytoplasmic (Gpd1, P13707); Glycerol-3-phosphate dehydrogenase [NAD(+)], cytoplasmic (Gpd1, Q5DTS5); Glycerol-3-phosphate acyltransferase; 1-acyl-sn-glycerol-3-phosphate acyltransferase

## Genes in the diagram
Gpam, Agpat1, Lpin1, Dgat1

## Metabolites
Anteisoheneicosanoyl-CoA; Coenzyme A; DG(20:0/i-14:0/0:0); Dihydroxyacetone phosphate; Eicosanoyl-CoA; Glycerol 3-phosphate; Hydrogen Ion; Isotetradecanoyl-CoA; LysoPA(20:0/0:0); NAD; NADH; PA(20:0/i-14:0); Phosphate; TG(20:0/i-14:0/a-21:0); Water

## References
PMID 3027100, PMID 3755721, PMID 3015943, PMID 1721057, PMID 16682971, PMID 16141072, PMID 9299423, PMID 14656967, PMID 15367102, PMID 11792863, PMID 11138012, PMID 9789033